One subsystem of Model Exported from COBRA Toolbox (duartetorreserick/Genome-scale_metabolic_reconstruction), a genome-scale metabolic model of an organism or community that the file does not name: 7 reactions and 1 gene.
The model file names no subsystems; reactions are grouped by the subsystem or pathway that their identifiers have in BiGG, VMH, KEGG or MetaCyc, so a group may be only a fragment of its pathway.

- a myristoyl-[acp] + NADP+ <=> H+ + NADPH + a (2E)-tetradec-2-enoyl-[acp] in the cytosol. enoyl-[acyl-carrier-protein] reductase (NADPH) (n-C14:0) (EC 1.3.1.10, 1.3.1.39, 2.3.1.85, 2.3.1.86), encoded by G_PHVUL.L001386.
- H+ + NADPH + a (2E)-but-2-enoyl-[acp] => NADP+ + a butanoyl-[acp] in the cytosol. Crotonyl-[acyl-carrier protein] reductase (NADP) (EC 1.3.1.10, 1.3.1.39, 2.3.1.85, 2.3.1.86), encoded by G_PHVUL.L001386.
- NADP+ + a palmitoyl-[acp] <=> H+ + NADPH + a (2E)-hexadec-2-enoyl-[acp] in the cytosol. enoyl-[acyl-carrier-protein] reductase (NADPH) (n-C16:0) (EC 1.3.1.10, 1.3.1.39, 2.3.1.85, 2.3.1.86), encoded by G_PHVUL.L001386.
- NADP+ + a decanoyl-[acp] <=> H+ + NADPH + a (2E)-dec-2-enoyl-[acp] in the cytosol. trans-delta2-decenoyl-[acp]reductase (EC 1.3.1.10, 1.3.1.39, 2.3.1.85, 2.3.1.86), encoded by G_PHVUL.L001386.
- NADP+ + a hexanoyl-[acp] <=> H+ + NADPH + a (2E)-hex-2-enoyl-[acp] in the cytosol. Hexanoyl-[acyl-carrier protein]:oxoacyl- and enoyl-reducing and (EC 1.3.1.10, 1.3.1.39, 2.3.1.85, 2.3.1.86), encoded by G_PHVUL.L001386.
- NADP+ + an octanoyl-[acp] <=> H+ + NADPH + a (2E)-oct-2-enoyl-[acp] in the cytosol. Octanoyl-[acyl-carrier protein]:malonyl-CoA (EC 1.3.1.10, 1.3.1.39, 2.3.1.85, 2.3.1.86), encoded by G_PHVUL.L001386.
- NADP+ + a dodecanoyl-[acp] <=> H+ + NADPH + a (2E)-dodec-2-enoyl-[acp] in the cytosol. Dodecanoyl-[acyl-carrier protein]: malonyl-CoA (EC 1.3.1.10, 1.3.1.39, 2.3.1.85, 2.3.1.86), encoded by G_PHVUL.L001386.

Subsystem: palmitate biosynthesis I (animals and fungi)